GCA_013304445.1 (dienerlab/2026_strain_course): L-alanine degradation I
Organism: an organism or community that the file does not name
6 reactions and 2 genes.

1. alanine racemase, EC 5.1.1.10, 5.1.1.1
   L-Alanine ⇌ D-Alanine  (cytosol)
   Genes: JAAITA010000009_1_48 or JAAITA010000013_1_42
   KEGG R00401; MetaNetX MNXR95693

2. glutamine racemase, EC 5.1.1.10, 5.1.1.1
   L-Glutamine ⇌ D-Glutamine  (cytosol)
   Genes: JAAITA010000009_1_48 or JAAITA010000013_1_42
   KEGG R00579; MetaNetX MNXR106589

3. serine racemase, EC 5.1.1.10, 5.1.1.1
   L-Serine ⇌ D-Serine  (cytosol)
   Genes: JAAITA010000009_1_48 or JAAITA010000013_1_42
   KEGG R00589; MetaNetX MNXR104348

4. ornithine racemase, EC 5.1.1.10, 5.1.1.1
   Ornithine ⇌ D-Ornithine  (cytosol)
   Genes: JAAITA010000009_1_48 or JAAITA010000013_1_42
   KEGG R00672; MetaNetX MNXR106636

5. 2-Amino-3-mercaptopropionic acid racemase, EC 5.1.1.10, 5.1.1.1
   L-Cysteine ⇌ D-Cysteine  (cytosol)
   Genes: JAAITA010000009_1_48 or JAAITA010000013_1_42
   KEGG R00903; MetaNetX MNXR106740

6. amino-acid racemase, EC 5.1.1.10, 5.1.1.1
   L-Amino acid ⇌ D-Amino acid  (cytosol)
   Genes: JAAITA010000009_1_48 or JAAITA010000013_1_42
   KEGG R01265; MetaNetX MNXR106895